beta-Alanine metabolism in Neobacillus drentensis
Subsystem of 220684.0 (lanl/friendlyNets), a genome-scale metabolic model of Neobacillus drentensis. It holds 3 reactions and 10 genes.
The model file names no subsystems; reactions are grouped by the subsystem or pathway that their identifiers have in BiGG, VMH, KEGG or MetaCyc, so a group may be only a fragment of its pathway.

- L-Aspartate + H+ => CO2 + beta-Alanine in the cytosol. L-aspartate 1-carboxy-lyase (beta-alanine-forming) (EC 4.1.1.11, 4.1.1.15), encoded by ULT55455.1.
- NADH + 2 H+ + beta-Alanine <=> 3-Aminopropanal + H2O + NAD in the cytosol. 3-aminopropanal:NAD+ oxidoreductase (EC 1.2.1.-, 1.2.1.19, 1.2.1.3), encoded by ULT56076.1 or ULT59166.1 or ULT57370.1 or ULT59423.1 or ULT54916.1 or ULT54693.1 or ULT59171.1 or ULT58815.1.
- ATP + beta-Alanine + Pantoate => PPi + AMP + 2 H+ + PAN in the cytosol. (R)-Pantoate:beta-alanine ligase (AMP-forming) (EC 6.3.2.1), encoded by ULT55456.1.

Genes: ULT55455.1, ULT56076.1, ULT59166.1, ULT57370.1, ULT59423.1, ULT54916.1, ULT54693.1, ULT59171.1, ULT58815.1, ULT55456.1